One subsystem of 56957.0 (lanl/friendlyNets), a genome-scale metabolic model of Thermus oshimai: 3 reactions.
The model file names no subsystems; reactions are grouped by the subsystem or pathway that their identifiers have in BiGG, VMH, KEGG or MetaCyc, so a group may be only a fragment of its pathway.

reaction | equation | compartment | EC | gene rule | PMID
RXN-9277 | NADPH + O2 + H+ + 3-Octaprenyl-4-hydroxybenzoate => 3,4-dihydroxy-5-all-trans-octaprenylbenzoate + H2O + NADP | cytosol | 1.14.13.- | - | -
3-octaprenyl-4,5-dihydroxybenzoate methyltransferase | S-Adenosyl-L-methionine + 3,4-dihydroxy-5-all-trans-octaprenylbenzoate => S-Adenosyl-homocysteine + H+ + 3-(3,7,11,15,19,23-octamethyltetracosa-2,6,10,14,18,22-hexaenyl) -4-hydroxy-5-methoxy-benzoic acid | cytosol | 2.1.1.114 | - | -
RXN-9283 | 3-(3,7,11,15,19,23-octamethyltetracosa-2,6,10,14,18,22-hexaenyl) -4-hydroxy-5-methoxy-benzoic acid + H+ => CO2 + 2-Octaprenyl-6-methoxyphenol | cytosol | 4.1.1.- | - | -

Subsystem: ubiquinol-8 biosynthesis (eukaryotic)